Cardiolipin Biosynthesis CL(15:0/18:2(9Z,11Z)/24:0/a-25:0) (SMP0221972)

Organism: Homo sapiens
Category: Metabolite Pathway / Metabolic

Reactions among these elements:
1. Dihydroxyacetone phosphate + NADH => Glycerol 3-phosphate + NAD; enzyme: Glycerol-3-phosphate dehydrogenase [NAD(+)], cytoplasmic (GPD1)
2. CDP-DG(15:0/15:0) + Glycerol 3-phosphate => PGP(15:0/15:0) + Cytidine monophosphate; enzyme: CDP-diacylglycerol--glycerol-3-phosphate 3-phosphatidyltransferase, mitochondrial

Proteins:
Glycerol-3-phosphate dehydrogenase [NAD(+)], cytoplasmic (GPD1, P21695); 1-Acyl-sn-glycerol-3-phosphate acyltransferase epsilon (AGPAT5, Q9NUQ2); Phosphatidate cytidylyltransferase 2 (CDS2, O95674); CDP-diacylglycerol--glycerol-3-phosphate 3-phosphatidyltransferase, mitochondrial (PGS1, Q32NB8); Phosphatidylglycerophosphatase and protein-tyrosine phosphatase 1 (PTPMT1, Q8WUK0); Cardiolipin synthase (CRLS1, Q9UJA2); Glycerol-3-phosphate acyltransferase

Genes in the diagram:
GPAM

Metabolites:
CDP-DG(15:0/15:0); Coenzyme A; Cytidine monophosphate; Cytidine triphosphate; Dihydroxyacetone phosphate; Glycerol 3-phosphate; Hydrogen Ion; LysoPA(15:0/0:0); NAD; NADH; Oleoyl-CoA; PA(15:0/15:0); PG(16:0/16:0); PGP(15:0/15:0); Phosphate; Pyrophosphate; Tetradecanoyl-CoA ; Water

Summary:
Cardiolipin (CL) is an important component of the inner mitochondrial membrane where it constitutes about 20% of the total lipid composition. It is essential for the optimal function of numerous enzymes that are involved in mitochondrial energy metabolism (Wikipedia). Cardiolipin biosynthesis occurs mainly in the mitochondria, but there also exists an alternative synthesis route for CDP-diacylglycerol that takes place in the endoplasmic reticulum. This second route may supplement this pathway. All membrane-localized enzymes are coloured dark green in the image. First, dihydroxyacetone phosphate (or glycerone phosphate) from glycolysis is used by the cytosolic enzyme glycerol-3-phosphate dehydrogenase [NAD(+)] to synthesize sn-glycerol 3-phosphate. Second, the mitochondrial outer membrane enzyme glycerol-3-phosphate acyltransferase esterifies an acyl-group to the sn-1 position of sn-glycerol 3-phosphate to form 1-acyl-sn-glycerol 3-phosphate (lysophosphatidic acid or LPA). Third, the enzyme 1-acyl-sn-glycerol-3-phosphate acyltransferase converts LPA into phosphatidic acid (PA or 1,2-diacyl-sn-glycerol 3-phosphate) by esterifying an acyl-group to the sn-2 position of the glycerol backbone. PA is then transferred to the inner mitochondrial membrane to continue cardiolipin synthesis. Fourth, magnesium-dependent phosphatidate cytidylyltransferase catalyzes the conversion of PA into CDP-diacylglycerol. Fifth, CDP-diacylglycerol--glycerol-3-phosphate 3-phosphatidyltransferase synthesizes phosphatidylglycerophosphate (PGP). Sixth, phosphatidylglycerophosphatase and protein-tyrosine phosphatase dephosphorylates PGP to form phosphatidylglycerol (PG). Last, cardiolipin synthase catalyzes the synthesis of cardiolipin by transferring a phosphatidyl group from a second CDP-diacylglycerol to PG. It requires a divalent metal cation cofactor.

References:
PMID 16678169, PMID 21173190, PMID 22409430, PMID 18238778, PMID 16460752, PMID 24549054, PMID 7772607, PMID 14702039, PMID 17974005